Pathway: Biosynthesis of cofactors - Borrelia sp. HM
KEGG pathway boq01240
Organism: Borrelia sp. HM (Prokaryotes > Bacteria > Spirochaetota > Borrelia)
The steps and any description are KEGG's general ones. This genome's genes are matched to them by orthology.
Class: Pathway map

[Pyrimidine ribonucleotide biosynthesis, UMP => UDP/UTP,CDP/CTP (module M00052, complete in this genome)]
1) UMP <=> UDP. ATP + UMP <=> ADP + UDP (R00158, EC 2.7.4.22). Catalysed by uridylate kinase: pyrH (BKFM_00572).
2) UDP <=> UTP. ATP + UDP <=> ADP + UTP (R00156, EC 2.7.4.6). Catalysed by nucleoside-diphosphate kinase: ndk (BKFM_00465).
3) UTP => CTP. ATP + UTP + Ammonia <=> ADP + Orthophosphate + CTP (R00571, EC 6.3.4.2). Catalysed by CTP synthase: pyrG (BKFM_00575). Alternatively: ATP + UTP + L-Glutamine + H2O <=> ADP + Orthophosphate + CTP + L-Glutamate (R00573, EC 6.3.4.2). Catalysed by CTP synthase: pyrG.
4) CTP <=> CDP. ATP + CDP <=> ADP + CTP (R00570, EC 2.7.4.6). Catalysed by nucleoside-diphosphate kinase: ndk.

[Coenzyme A biosynthesis, pantothenate => CoA (module M00120, complete in this genome)]
1) Pantothenate => D-4'-Phosphopantothenate. ATP + Pantothenate <=> ADP + D-4'-Phosphopantothenate (R03018, EC 2.7.1.33). Catalysed by type III pantothenate kinase: coaX (BKFM_00524).
2) D-4'-Phosphopantothenate => (R)-4'-Phosphopantothenoyl-L-cysteine. CTP + D-4'-Phosphopantothenate + L-Cysteine <=> CMP + Diphosphate + (R)-4'-Phosphopantothenoyl-L-cysteine (R04231, EC 6.3.2.5). Catalysed by phosphopantothenoylcysteine decarboxylase / phosphopantothenate---cysteine ligase: coaBC (BKFM_00817).
3) (R)-4'-Phosphopantothenoyl-L-cysteine => Pantetheine 4'-phosphate. (R)-4'-Phosphopantothenoyl-L-cysteine <=> Pantetheine 4'-phosphate + CO2 (R03269, EC 4.1.1.36). Catalysed by phosphopantothenoylcysteine decarboxylase / phosphopantothenate---cysteine ligase: coaBC.
4) Pantetheine 4'-phosphate => Dephospho-CoA. ATP + Pantetheine 4'-phosphate <=> Diphosphate + Dephospho-CoA (R03035, EC 2.7.7.3). Catalysed by pantetheine-phosphate adenylyltransferase: coaD (BKFM_00702).
5) Dephospho-CoA => CoA. ATP + Dephospho-CoA <=> ADP + CoA (R00130, EC 2.7.1.24). Catalysed by dephospho-CoA kinase: coaE (BKFM_00547).

[Adenine ribonucleotide biosynthesis, IMP => ADP,ATP (module M00049, complete in this genome)]
1) IMP => N6-(1,2-Dicarboxyethyl)-AMP. GTP + IMP + L-Aspartate <=> GDP + Orthophosphate + N6-(1,2-Dicarboxyethyl)-AMP (R01135, EC 6.3.4.4). Catalysed by adenylosuccinate synthase: purA (BKFM_00420).
2) N6-(1,2-Dicarboxyethyl)-AMP => AMP. N6-(1,2-Dicarboxyethyl)-AMP <=> Fumarate + AMP (R01083, EC 4.3.2.2). Catalysed by adenylosuccinate lyase: purB (BKFM_00421).
3) AMP => ADP. ATP + AMP <=> 2 ADP (R00127, EC 2.7.4.3). Catalysed by adenylate kinase: adk (BKFM_00412).
4) ADP => ATP. ATP + NDP <=> ADP + Nucleoside triphosphate (R00331, EC 2.7.4.6). Catalysed by nucleoside-diphosphate kinase: ndk.

[C1-unit interconversion, prokaryotes (module M00140, partly present)]
1) Tetrahydrofolate => 5,10-Methylenetetrahydrofolate. 5,10-Methylenetetrahydrofolate + Glycine + H2O <=> Tetrahydrofolate + L-Serine (R00945, EC 2.1.2.1). Catalysed by glycine hydroxymethyltransferase: glyA (BKFM_00596).
2) 5,10-Methylenetetrahydrofolate <=> 5,10-Methenyltetrahydrofolate. 5,10-Methylenetetrahydrofolate + NADP+ <=> 5,10-Methenyltetrahydrofolate + NADPH (R01220, EC 1.5.1.5). Catalysed by methylenetetrahydrofolate dehydrogenase (NADP+) / methenyltetrahydrofolate cyclohydrolase: folD (BKFM_00034).
3) 5,10-Methenyltetrahydrofolate <=> 10-Formyltetrahydrofolate. 5,10-Methenyltetrahydrofolate + H2O <=> 10-Formyltetrahydrofolate + H+ (R01655, EC 3.5.4.9). Catalysed by methylenetetrahydrofolate dehydrogenase (NADP+) / methenyltetrahydrofolate cyclohydrolase: folD.
4) 10-Formyltetrahydrofolate => Tetrahydrofolate. Reaction R00943. No gene is listed for this step.

[Further reactions]
* L-Glutamate => L-Glutamyl-tRNA(Glu). tRNA(Glu) + L-Glutamate + ATP <=> L-Glutamyl-tRNA(Glu) + Diphosphate + AMP (R05578, EC 6.1.1.17). Catalysed by glutamyl-tRNA synthetase: gltX (BKFM_00370).
* Nicotinate D-ribonucleotide => Deamino-NAD+. ATP + Nicotinate D-ribonucleotide <=> Diphosphate + Deamino-NAD+ (R03005, EC 2.7.7.18). Catalysed by nicotinate-nucleotide adenylyltransferase: nadD (BKFM_00785).
* Deamino-NAD+ => NAD+. ATP + Deamino-NAD+ + L-Glutamine + H2O <=> AMP + Diphosphate + NAD+ + L-Glutamate (R00257, EC 6.3.5.1). Catalysed by NAD+ synthase (glutamine-hydrolysing): nadE (BKFM_00521).
* D-Fructose 6-phosphate => D-Mannose 6-phosphate. D-Mannose 6-phosphate <=> D-Fructose 6-phosphate (R00772, EC 5.3.1.8). Catalysed by mannose-6-phosphate isomerase: manA (BKFM_00403).
* D-Glucose 1-phosphate => UDP-glucose. UTP + D-Glucose 1-phosphate <=> Diphosphate + UDP-glucose (R00289, EC 2.7.7.9). Catalysed by UTP--glucose-1-phosphate uridylyltransferase: gtaB (BKFM_00206).
* NAD+ => NADP+. ATP + NAD+ <=> ADP + NADP+ (R00104, EC 2.7.1.23). Catalysed by NAD+ kinase: nadK (BKFM_00315).
* UDP-glucuronate <=> UDP-D-galacturonate (R01385, EC 5.1.3.6). Catalysed by UDP-glucuronate 4-epimerase: wbgU (BKFM_00442).
* Pyridoxal <=> Pyridoxal phosphate. ATP + Pyridoxal <=> ADP + Pyridoxal phosphate (R00174, EC 2.7.1.35). Catalysed by pyridoxine kinase: pdxK (BKFM_00770).
* L-Methionine => S-Adenosyl-L-methionine. Orthophosphate + Diphosphate + S-Adenosyl-L-methionine <=> ATP + L-Methionine + H2O (R00177, EC 2.5.1.6). Catalysed by S-adenosylmethionine synthetase: metK (BKFM_00374).
* Nicotinate => Nicotinate D-ribonucleotide. Nicotinate D-ribonucleotide + Diphosphate + ADP + Orthophosphate <=> Nicotinate + 5-Phospho-alpha-D-ribose 1-diphosphate + ATP + H2O + H+ (R01724, EC 6.3.4.21). Catalysed by nicotinate phosphoribosyltransferase: pncB (BKFM_00634).
* Pyridoxine <=> Pyridoxine phosphate. ATP + Pyridoxine <=> ADP + Pyridoxine phosphate (R01909, EC 2.7.1.35). Catalysed by pyridoxine kinase: pdxK.

[Modules complete in this genome]
* Adenine ribonucleotide biosynthesis, IMP => ADP,ATP (M00049)
* Pyrimidine ribonucleotide biosynthesis, UMP => UDP/UTP,CDP/CTP (M00052)
* Coenzyme A biosynthesis, pantothenate => CoA (M00120)
